Pathway: Pentose phosphate pathway - Klebsiella aerogenes EA1509E
KEGG pathway ear00030
Organism: Klebsiella aerogenes EA1509E (Prokaryotes > Bacteria > Enterobacteria > Klebsiella)
Genes are placed on KEGG's reference pathway by orthology. The organism may not use every step.
Class: Metabolism > Carbohydrate metabolism

Pentose phosphate pathway (Pentose phosphate cycle) (module M00004, complete in this genome):
Step 1: beta-D-Glucose 6-phosphate => D-Glucono-1,5-lactone 6-phosphate. beta-D-Glucose 6-phosphate + NADP+ <=> D-Glucono-1,5-lactone 6-phosphate + NADPH + H+ (R02736, EC 1.1.1.363, 1.1.1.49). Catalysed by glucose-6-phosphate 1-dehydrogenase: CCG29440. Alternatively: beta-D-Glucose 6-phosphate + NAD+ <=> D-Glucono-1,5-lactone 6-phosphate + NADH + H+ (R10907, EC 1.1.1.363). Catalysed by glucose-6-phosphate 1-dehydrogenase: CCG29440.
Step 2: D-Glucono-1,5-lactone 6-phosphate => 6-Phospho-D-gluconate. D-Glucono-1,5-lactone 6-phosphate + H2O <=> 6-Phospho-D-gluconate (R02035, EC 3.1.1.31). Catalysed by 6-phosphogluconolactonase: CCG31102, CCG32109.
Step 3: 6-Phospho-D-gluconate => D-Ribulose 5-phosphate. 6-Phospho-D-gluconate + NADP+ <=> D-Ribulose 5-phosphate + CO2 + NADPH + H+ (R01528, EC 1.1.1.44). Catalysed by 6-phosphogluconate dehydrogenase: CCG29180. Alternatively: 6-Phospho-D-gluconate + NAD+ <=> D-Ribulose 5-phosphate + CO2 + NADH + H+ (R10221, EC 1.1.1.343). Catalysed by 6-phosphogluconate dehydrogenase: CCG29180.
Step 4: D-Ribulose 5-phosphate <=> D-Xylulose 5-phosphate (R01529, EC 5.1.3.1). Catalysed by ribulose-phosphate 3-epimerase: CCG32967.
Step 5: From the product of step 3: D-Ribulose 5-phosphate <=> D-Ribose 5-phosphate. D-Ribose 5-phosphate <=> D-Ribulose 5-phosphate (R01056, EC 5.3.1.6). Catalysed by ribose 5-phosphate isomerase A: CCG33401; ribose 5-phosphate isomerase B: CCG30615.
Step 6: D-Ribose 5-phosphate + D-Xylulose 5-phosphate <=> Sedoheptulose 7-phosphate + D-Glyceraldehyde 3-phosphate. Sedoheptulose 7-phosphate + D-Glyceraldehyde 3-phosphate <=> D-Ribose 5-phosphate + D-Xylulose 5-phosphate (R01641, EC 2.2.1.1). Catalysed by transketolase: CCG28820, CCG30613, CCG31252, CCG31253, CCG33386, CCG33387.
Step 7: Sedoheptulose 7-phosphate + D-Glyceraldehyde 3-phosphate <=> D-Erythrose 4-phosphate + D-Fructose 6-phosphate (R08575, EC 2.2.1.2). Catalysed by transaldolase: CCG28821, CCG30614, CCG31848.
Step 8: D-Erythrose 4-phosphate + D-Xylulose 5-phosphate <=> D-Fructose 6-phosphate + D-Glyceraldehyde 3-phosphate. D-Fructose 6-phosphate + D-Glyceraldehyde 3-phosphate <=> D-Erythrose 4-phosphate + D-Xylulose 5-phosphate (R01067, EC 2.2.1.1). Catalysed by transketolase: CCG28820, CCG30613, CCG31252, CCG31253, CCG33386, CCG33387.
Step 9: D-Fructose 6-phosphate <=> alpha-D-Glucose 6-phosphate. alpha-D-Glucose 6-phosphate <=> D-Fructose 6-phosphate (R13199, EC 5.3.1.9). Catalysed by glucose-6-phosphate isomerase: CCG32327.
Step 10: alpha-D-Glucose 6-phosphate <=> beta-D-Glucose 6-phosphate (R02739, EC 5.3.1.9). Catalysed by glucose-6-phosphate isomerase: CCG32327.

Entner-Doudoroff pathway, glucose-6P => glyceraldehyde-3P + pyruvate (module M00008, complete in this genome):
Step 1: beta-D-Glucose 6-phosphate => D-Glucono-1,5-lactone 6-phosphate. Reaction R02736 (CCG29440), as in step 1 of module M00004.
Step 2: D-Glucono-1,5-lactone 6-phosphate => 6-Phospho-D-gluconate. Reaction R02035 (CCG31102, CCG32109), as in step 2 of module M00004.
Step 3: 6-Phospho-D-gluconate => 2-Dehydro-3-deoxy-6-phospho-D-gluconate. 6-Phospho-D-gluconate <=> 2-Dehydro-3-deoxy-6-phospho-D-gluconate + H2O (R02036, EC 4.2.1.12). Catalysed by phosphogluconate dehydratase: CCG29441.
Step 4: 2-Dehydro-3-deoxy-6-phospho-D-gluconate <=> D-Glyceraldehyde 3-phosphate + Pyruvate (R05605, EC 4.1.2.14). Catalysed by 2-dehydro-3-deoxyphosphogluconate aldolase / (4S)-4-hydroxy-2-oxoglutarate aldolase: CCG29442; 2-dehydro-3-deoxy-phosphogluconate aldolase: CCG31966.

Formaldehyde assimilation, ribulose monophosphate pathway (module M00345, partly present):
Step 1: D-Ribulose 5-phosphate + Formaldehyde <=> D-arabino-Hex-3-ulose 6-phosphate. Reaction R05338. No gene is listed for this step.
Step 2: D-arabino-Hex-3-ulose 6-phosphate <=> D-Fructose 6-phosphate. Reaction R05339. No gene is listed for this step.
Step 3: D-Fructose 6-phosphate => D-Fructose 1,6-bisphosphate. ATP + D-Fructose 6-phosphate <=> ADP + D-Fructose 1,6-bisphosphate (R00756, EC 2.7.1.11). Catalysed by 6-phosphofructokinase 1: CCG32497; 6-phosphofructokinase 2: CCG30502.
Step 4: D-Fructose 1,6-bisphosphate <=> D-Glyceraldehyde 3-phosphate. D-Fructose 1,6-bisphosphate <=> Glycerone phosphate + D-Glyceraldehyde 3-phosphate (R01068, EC 4.1.2.13). Catalysed by fructose-bisphosphate aldolase, class II: CCG32689, CCG32690, CCG33390; fructose-bisphosphate aldolase, class I: CCG29145.

Further reactions:
- D-Ribose 5-phosphate <=> 5-Phospho-alpha-D-ribose 1-diphosphate. ATP + D-Ribose 5-phosphate <=> AMP + 5-Phospho-alpha-D-ribose 1-diphosphate (R01049, EC 2.7.6.1). Catalysed by ribose-phosphate pyrophosphokinase: CCG30569.
- 2-Dehydro-3-deoxy-D-gluconate => 2-Dehydro-3-deoxy-6-phospho-D-gluconate. ATP + 2-Dehydro-3-deoxy-D-gluconate <=> ADP + 2-Dehydro-3-deoxy-6-phospho-D-gluconate (R01541, EC 2.7.1.45). Catalysed by 2-dehydro-3-deoxygluconokinase: CCG32792, CCG32820.
- D-Fructose 1,6-bisphosphate => D-Fructose 6-phosphate. D-Fructose 1,6-bisphosphate + H2O <=> D-Fructose 6-phosphate + Orthophosphate (R00762, EC 3.1.3.11). Catalysed by fructose-1,6-bisphosphatase II: CCG32709; fructose-1,6-bisphosphatase I: CCG32123.
- alpha-D-Glucose 6-phosphate <=> beta-D-Fructose 6-phosphate (R02740, EC 5.3.1.9). Catalysed by glucose-6-phosphate isomerase: CCG32327.
- D-Gluconic acid => 6-Phospho-D-gluconate. ATP + D-Gluconic acid <=> ADP + 6-Phospho-D-gluconate (R01737, EC 2.7.1.12). Catalysed by gluconokinase: CCG32915.
- D-Gluconic acid <=> 2-Keto-D-gluconic acid. D-Gluconic acid + NADP+ <=> 2-Keto-D-gluconic acid + NADPH + H+ (R01739, EC 1.1.1.215). Catalysed by glyoxylate/hydroxypyruvate/2-ketogluconate reductase: CCG32790.
- D-Gluconic acid => 2-Keto-D-gluconic acid. D-Gluconic acid + FAD <=> 2-Keto-D-gluconic acid + FADH2 (R01741, EC 1.1.99.3). Catalysed by gluconate 2-dehydrogenase alpha chain: CCG30396; gluconate 2-dehydrogenase gamma chain: CCG30397; gluconate 2-dehydrogenase (acceptor) , cytochrome c subunit: CCG30395.
- D-Ribose <=> D-Ribose 5-phosphate. ATP + D-Ribose <=> ADP + D-Ribose 5-phosphate (R01051, EC 2.7.1.15). Catalysed by ribokinase: CCG32516, CCG32553.
- alpha-D-Ribose 1-phosphate <=> D-Ribose 5-phosphate (R01057, EC 5.4.2.2, 5.4.2.7). Catalysed by phosphoglucomutase: CCG31158; phosphopentomutase: CCG31873.
- 2-Deoxy-D-ribose 1-phosphate <=> 2-Deoxy-D-ribose 5-phosphate (R02749, EC 5.4.2.7). Catalysed by phosphopentomutase: CCG31873.
- 2-Deoxy-D-ribose 5-phosphate <=> D-Glyceraldehyde 3-phosphate. 2-Deoxy-D-ribose 5-phosphate <=> D-Glyceraldehyde 3-phosphate + Acetaldehyde (R01066, EC 4.1.2.4). Catalysed by deoxyribose-phosphate aldolase: CCG31875.
- Deoxyribose <=> 2-Deoxy-D-ribose 5-phosphate. 2-Deoxy-D-ribose 5-phosphate + ADP <=> Deoxyribose + ATP (R02750, EC 2.7.1.15). Catalysed by ribokinase: CCG32516, CCG32553.
- D-Glucose => D-Glucono-1,5-lactone. D-Glucose + Ubiquinone <=> D-Glucono-1,5-lactone + Ubiquinol (R06620, EC 1.1.5.2). Catalysed by quinoprotein glucose dehydrogenase: CCG31693.
- D-Ribose 1,5-bisphosphate => 5-Phospho-alpha-D-ribose 1-diphosphate. D-Ribose 1,5-bisphosphate + ATP <=> 5-Phospho-alpha-D-ribose 1-diphosphate + ADP (R06836, EC 2.7.4.23). Catalysed by ribose 1,5-bisphosphokinase: ATP-binding (CCG32249).
- 2-Amino-2-deoxy-D-gluconate => D-Glucosaminate-6-phosphate. 2-Amino-2-deoxy-D-gluconate + Protein N(pi)-phospho-L-histidine <=> D-Glucosaminate-6-phosphate + Protein histidine (R10407, EC 2.7.1.203). Catalysed by D-glucosaminate PTS system EIIA component: CCG31961; D-glucosaminate PTS system EIIB component: CCG31962; D-glucosaminate PTS system EIIC component: CCG31963; D-glucosaminate PTS system EIID component: CCG31964.
- D-Glucosaminate-6-phosphate => 2-Dehydro-3-deoxy-6-phospho-D-gluconate. D-Glucosaminate-6-phosphate <=> 2-Dehydro-3-deoxy-6-phospho-D-gluconate + Ammonia (R10408, EC 4.3.1.29). Catalysed by D-glucosaminate-6-phosphate ammonia-lyase: CCG31965.

Modules complete in this genome:
- Glucuronate degradation, glucuronate => pyruvate + glyceraldehyde-3P (M00061)
- Pentose phosphate pathway (Pentose phosphate cycle) (M00004)
- PRPP biosynthesis, ribose-5P => PRPP (M00005)
- Pentose phosphate pathway, oxidative phase, glucose-6P => ribulose-5P (M00006)
- Pentose phosphate pathway, non-oxidative phase, fructose-6P => ribose-5P (M00007)
- Entner-Doudoroff pathway, glucose-6P => glyceraldehyde-3P + pyruvate (M00008)
- Galacturonate degradation, bacteria, galacturonate => pyruvate + glyceraldehyde-3P (M00631)
